Beta-alanine metabolism in Cutibacterium acnes FZ1 2 0
Subsystem of AGORA2 Cutibacterium acnes FZ1 2 0, a genome-scale metabolic model of Cutibacterium acnes FZ1 2 0, version 2.01. It holds 6 reactions and 8 genes.

1. Aminobutyraldehyde Dehydrogenase, EC 1.2.1.-, 1.2.1.19, 1.2.1.3
   4-Aminobutanal + Water + Nicotinamide adenine dinucleotide → 4-Aminobutanoate + 2 proton + Nicotinamide adenine dinucleotide - reduced  (cytosol)
   Genes: WP_002543962.1 or (TIA1EST31_RS09330 or WP_011183651.1)

2. 4-Aminobutyraldehyde:nad[c]+ oxidoreductase, EC 1.2.1.3
   4-Aminobutanal + Water + Nicotinamide adenine dinucleotide phosphate ⇌ 4-Aminobutanoate + 2 proton + Nicotinamide adenine dinucleotide phosphate - reduced  (cytosol)
   Genes: WP_002543962.1

3. beta-Alanyl-CoA cmmonia-lyase
   beta-Alanyl-CoA ⇌ proton + Ammonium + acryloyl-CoA(4-)  (cytosol)
   Genes: TIA1EST31_RS04545 or WP_002519413.1

4. Beta-Aminopropion Aldehyde:NAD+ Oxidoreductase
   beta-Aminopropion aldehyde + Water + Nicotinamide adenine dinucleotide → beta-alanine + 2 proton + Nicotinamide adenine dinucleotide - reduced  (cytosol)
   Genes: WP_002543962.1

5. N-(D-1-carboxyethyl)-beta-alanine:NAD+ oxidoreductase(beta-alanine-forming)
   beta-Alanopine + Water + Nicotinamide adenine dinucleotide ⇌ beta-alanine + proton + Nicotinamide adenine dinucleotide - reduced + Pyruvate  (cytosol)
   Genes: TIA1EST31_RS03090

6. N-Acetyl-beta-alanine amidohydrolase
   Water + N-Acetyl-beta-alanine ⇌ Acetate + beta-alanine  (cytosol)
   Genes: TIA1EST31_RS08575 or WP_002543559.1

Genes: WP_002543962.1, TIA1EST31_RS09330, WP_011183651.1, TIA1EST31_RS04545, WP_002519413.1, TIA1EST31_RS03090, TIA1EST31_RS08575, WP_002543559.1